Reactions with no subsystem in Saccharomyces cerevisiae S288C (part 73 of 120)
Subsystem of modelSCE_hLF (edkerk/pcSecYeastSpecies), a genome-scale metabolic model of Saccharomyces cerevisiae S288C. It holds 21266 reactions and 874 genes.

16399. r_YLR133W_subunit_degradation
   756 H2O + 756 ATP + YLR133W_subunit => 756 H+ + 756 phosphate + 40 L-glutamate + 9 L-methionine + 31 L-alanine + 30 L-glutamine + 756 ADP + 38 L-aspartate + 27 L-glycine + 30 L-arginine + 35 L-asparagine + 61 L-serine + 6 L-cysteine + 8 L-histidine + 44 L-isoleucine + 26 L-proline + 24 L-threonine + 12 L-tryptophan + 24 L-tyrosine + 51 L-leucine + 37 L-lysine + 18 L-phenylalanine + 32 L-valine  (cytoplasm)

16400. YLR134W folding into c
   YLR134W_peptide => YLR134W_folding  (cytoplasm)

16401. YLR134W Misfolding
   YLR134W_folding => YLR134W_misfolding  (cytoplasm)

16402. YLR134W Misfolding
   YLR134W_misfolding => YLR134W_subunit  (cytoplasm)

16403. r_YLR134W_subunit_degradation
   731 H2O + 731 ATP + YLR134W_subunit => 731 H+ + 731 phosphate + 32 L-glutamate + 15 L-methionine + 52 L-alanine + 20 L-glutamine + 731 ADP + 28 L-aspartate + 40 L-glycine + 19 L-arginine + 29 L-asparagine + 27 L-serine + 4 L-cysteine + 14 L-histidine + 37 L-isoleucine + 27 L-proline + 42 L-threonine + 7 L-tryptophan + 18 L-tyrosine + 55 L-leucine + 33 L-lysine + 21 L-phenylalanine + 44 L-valine  (cytoplasm)

16404. YLR138W_Post_translation_PSTA_sec_RAC_complex
   YLR138W_peptide => YLR138W_translocate_1  (cytoplasm)

16405. YLR138W_Post_translation_PSTA_sec_Ssa1_Ydj1_Snl1_complex
   H2O + ATP + YLR138W_translocate_1 => H+ + phosphate + ADP + YLR138W_translocate_2  (cytoplasm)

16406. YLR138W_Post_translation_PSTA_sec_SEC61SEC63C_complex
   YLR138W_translocate_2 => YLR138W_translocate_3  (cytoplasm)

16407. YLR143W folding into c
   YLR143W_peptide => YLR143W_folding  (cytoplasm)

16408. YLR143W Misfolding
   YLR143W_folding => YLR143W_misfolding  (cytoplasm)

16409. YLR143W Misfolding
   YLR143W_misfolding => YLR143W_subunit  (cytoplasm)

16410. r_YLR143W_subunit_degradation
   890 H2O + 890 ATP + YLR143W_subunit => 890 H+ + 890 phosphate + 48 L-glutamate + 16 L-methionine + 25 L-alanine + 34 L-glutamine + 890 ADP + 42 L-aspartate + 39 L-glycine + 26 L-arginine + 48 L-asparagine + 51 L-serine + 15 L-cysteine + 20 L-histidine + 46 L-isoleucine + 24 L-proline + 31 L-threonine + 6 L-tryptophan + 22 L-tyrosine + 74 L-leucine + 45 L-lysine + 30 L-phenylalanine + 44 L-valine  (cytoplasm)

16411. YLR146C folding into c
   YLR146C_peptide => YLR146C_folding  (cytoplasm)

16412. YLR146C Misfolding
   YLR146C_folding => YLR146C_misfolding  (cytoplasm)

16413. YLR146C Misfolding
   YLR146C_misfolding => YLR146C_subunit  (cytoplasm)

16414. r_YLR146C_subunit_degradation
   390 H2O + 390 ATP + YLR146C_subunit => 390 H+ + 390 phosphate + 20 L-glutamate + 8 L-methionine + 15 L-alanine + 13 L-glutamine + 390 ADP + 21 L-aspartate + 17 L-glycine + 9 L-arginine + 18 L-asparagine + 20 L-serine + 5 L-cysteine + 7 L-histidine + 23 L-isoleucine + 13 L-proline + 14 L-threonine + 3 L-tryptophan + 11 L-tyrosine + 25 L-leucine + 19 L-lysine + 19 L-phenylalanine + 21 L-valine  (cytoplasm)

16415. YLR153C folding into c
   YLR153C_peptide => YLR153C_folding  (cytoplasm)

16416. YLR153C Misfolding
   YLR153C_folding => YLR153C_misfolding  (cytoplasm)

16417. YLR153C Misfolding
   YLR153C_misfolding => YLR153C_subunit  (cytoplasm)

16418. r_YLR153C_subunit_degradation
   887 H2O + 887 ATP + YLR153C_subunit => 887 H+ + 887 phosphate + 40 L-glutamate + 12 L-methionine + 56 L-alanine + 18 L-glutamine + 887 ADP + 40 L-aspartate + 58 L-glycine + 31 L-arginine + 27 L-asparagine + 41 L-serine + 6 L-cysteine + 22 L-histidine + 42 L-isoleucine + 36 L-proline + 42 L-threonine + 13 L-tryptophan + 31 L-tyrosine + 49 L-leucine + 40 L-lysine + 20 L-phenylalanine + 60 L-valine  (cytoplasm)

16419. YLR155C signal peptide recognition
   YLR155C_peptide => YLR155C_translocate_1  (cytoplasm)

16420. YLR155C signal peptide recognition
   YLR155C_translocate_1 => YLR155C_translocate_2  (cytoplasm)

16421. Biding of YLR155C-SRPC-SRC to the translocator SEC61C SRCPC and SRC dissociation
   2 H2O + 2 GTP + YLR155C_translocate_2 => H+ + 2 phosphate + 2 GDP + YLR155C_translocate_3  (cytoplasm)

16422. Biding of YLR155C-SRPC-SRC to the translocator SEC61C alternative SRCPC and SRC dissociation
   2 H2O + 2 GTP + YLR155C_translocate_2 => H+ + 2 phosphate + 2 GDP + YLR155C_translocate_3  (cytoplasm)

16423. YLR155C_ERNG_NG_OSTC_complex ER N-glycosylation
   3 Glucose(3)Mannose(9)GlucoseNAc(2)-PP-dolichol + YLR155C => 3 dolichyl phosphate + YLR155C_G3M9  (endoplasmic reticulum)

16424. YLR155C_ERNG_FLI_NG_Cwh41p_complex ER Glycan trimming I
   3 H2O + YLR155C_G3M9 => 3 D-glucose + YLR155C_G2M9  (endoplasmic reticulum)

16425. YLR155C_ERNG_FLII_NG_Rot2p_complex ER Glycan trimming II
   3 H2O + YLR155C_G2M9 => 3 D-glucose + YLR155C_G1M9  (endoplasmic reticulum)

16426. YLR155C_ERNG_FLIII_NG_Rot2p_complex ER Glycan trimming III
   3 H2O + YLR155C_G1M9 => 3 D-glucose + YLR155C_M9  (endoplasmic reticulum)

16427. YLR155C_ERNG_FLIV_NG_Mns1p_complex ER demanosylation I
   3 H2O + YLR155C_M9 => 3 D-mannose + YLR155C_M8  (endoplasmic reticulum)

16428. YLR155C_M8_s_COPII_normal_ERGL1A_sec_Sec12p_Sar1p_Sec23p_Sec24p_Erv29p_Bet1p_Bos1p_complex Pre budding complex forming for soluble proteins
   H2O + GTP + YLR155C_M8 => H+ + phosphate + GDP + YLR155C_M8_COP_coated  (endoplasmic reticulum)

16429. YLR155C M9 ERAD misfold sec Kar2p complex
   9 H2O + 9 ATP + YLR155C_M9 => 9 H+ + 9 phosphate + 9 ADP + YLR155C_M9_misf  (endoplasmic reticulum)

16430. YLR155C M9 ERAD2B
   YLR155C_M9_misf => YLR155C_M9_misf_G1  (endoplasmic reticulum)

16431. YLR155C_M9_ER demanosylation_s_ERAD3A_sec_Mns1p_complex
   3 H2O + YLR155C_M9_misf_G1 => 3 D-mannose + YLR155C_M9_misf_G2  (endoplasmic reticulum)

16432. YLR155C_M9_ERNG_FL_NG_Htm1p_Pdi1P complex ER demanosylation
   3 H2O + YLR155C_M9_misf_G2 => 3 D-mannose + YLR155C_M9_misf_G3  (endoplasmic reticulum)

16433. YLR155C M9 GPImisfoldII
   YLR155C_M9_misf_G3 => YLR155C_M9_misf_G4  (endoplasmic reticulum)

16434. YLR155C_M9_Survaliancecplx formation of misfoled protein_Yos9p_Hrd3p_Hrd1p_Usa1p_Der1p
   YLR155C_M9_misf_G4 => YLR155C_M9_misf_G5  (endoplasmic reticulum)

16435. YLR155C M9 cycle accumulation
   YLR155C_M9_misf => YLR155C_M9_misf2  (endoplasmic reticulum)

16436. YLR155C M9 cycle accumulation sec acc kar2p complex
   90 H2O + 90 ATP + YLR155C_M9_misf2 => 90 H+ + 90 phosphate + 90 ADP + YLR155C_M9_misfolding_acc  (endoplasmic reticulum)

16437. YLR157C signal peptide recognition
   YLR157C_peptide => YLR157C_translocate_1  (cytoplasm)

16438. YLR157C signal peptide recognition
   YLR157C_translocate_1 => YLR157C_translocate_2  (cytoplasm)

16439. Biding of YLR157C-SRPC-SRC to the translocator SEC61C SRCPC and SRC dissociation
   2 H2O + 2 GTP + YLR157C_translocate_2 => H+ + 2 phosphate + 2 GDP + YLR157C_translocate_3  (cytoplasm)

16440. Biding of YLR157C-SRPC-SRC to the translocator SEC61C alternative SRCPC and SRC dissociation
   2 H2O + 2 GTP + YLR157C_translocate_2 => H+ + 2 phosphate + 2 GDP + YLR157C_translocate_3  (cytoplasm)

16441. YLR157C_ERNG_NG_OSTC_complex ER N-glycosylation
   3 Glucose(3)Mannose(9)GlucoseNAc(2)-PP-dolichol + YLR157C => 3 dolichyl phosphate + YLR157C_G3M9  (endoplasmic reticulum)

16442. YLR157C_ERNG_FLI_NG_Cwh41p_complex ER Glycan trimming I
   3 H2O + YLR157C_G3M9 => 3 D-glucose + YLR157C_G2M9  (endoplasmic reticulum)

16443. YLR157C_ERNG_FLII_NG_Rot2p_complex ER Glycan trimming II
   3 H2O + YLR157C_G2M9 => 3 D-glucose + YLR157C_G1M9  (endoplasmic reticulum)

16444. YLR157C_ERNG_FLIII_NG_Rot2p_complex ER Glycan trimming III
   3 H2O + YLR157C_G1M9 => 3 D-glucose + YLR157C_M9  (endoplasmic reticulum)

16445. YLR157C_ERNG_FLIV_NG_Mns1p_complex ER demanosylation I
   3 H2O + YLR157C_M9 => 3 D-mannose + YLR157C_M8  (endoplasmic reticulum)

16446. YLR157C_M8_s_COPII_normal_ERGL1A_sec_Sec12p_Sar1p_Sec23p_Sec24p_Erv29p_Bet1p_Bos1p_complex Pre budding complex forming for soluble proteins
   H2O + GTP + YLR157C_M8 => H+ + phosphate + GDP + YLR157C_M8_COP_coated  (endoplasmic reticulum)

16447. YLR157C M9 ERAD misfold sec Kar2p complex
   9 H2O + 9 ATP + YLR157C_M9 => 9 H+ + 9 phosphate + 9 ADP + YLR157C_M9_misf  (endoplasmic reticulum)

16448. YLR157C M9 ERAD2B
   YLR157C_M9_misf => YLR157C_M9_misf_G1  (endoplasmic reticulum)

16449. YLR157C_M9_ER demanosylation_s_ERAD3A_sec_Mns1p_complex
   3 H2O + YLR157C_M9_misf_G1 => 3 D-mannose + YLR157C_M9_misf_G2  (endoplasmic reticulum)

16450. YLR157C_M9_ERNG_FL_NG_Htm1p_Pdi1P complex ER demanosylation
   3 H2O + YLR157C_M9_misf_G2 => 3 D-mannose + YLR157C_M9_misf_G3  (endoplasmic reticulum)

16451. YLR157C M9 GPImisfoldII
   YLR157C_M9_misf_G3 => YLR157C_M9_misf_G4  (endoplasmic reticulum)

16452. YLR157C_M9_Survaliancecplx formation of misfoled protein_Yos9p_Hrd3p_Hrd1p_Usa1p_Der1p
   YLR157C_M9_misf_G4 => YLR157C_M9_misf_G5  (endoplasmic reticulum)

16453. YLR157C M9 cycle accumulation
   YLR157C_M9_misf => YLR157C_M9_misf2  (endoplasmic reticulum)

16454. YLR157C M9 cycle accumulation sec acc kar2p complex
   90 H2O + 90 ATP + YLR157C_M9_misf2 => 90 H+ + 90 phosphate + 90 ADP + YLR157C_M9_misfolding_acc  (endoplasmic reticulum)

16455. YLR158C signal peptide recognition
   YLR158C_peptide => YLR158C_translocate_1  (cytoplasm)

16456. YLR158C signal peptide recognition
   YLR158C_translocate_1 => YLR158C_translocate_2  (cytoplasm)

16457. Biding of YLR158C-SRPC-SRC to the translocator SEC61C SRCPC and SRC dissociation
   2 H2O + 2 GTP + YLR158C_translocate_2 => H+ + 2 phosphate + 2 GDP + YLR158C_translocate_3  (cytoplasm)

16458. Biding of YLR158C-SRPC-SRC to the translocator SEC61C alternative SRCPC and SRC dissociation
   2 H2O + 2 GTP + YLR158C_translocate_2 => H+ + 2 phosphate + 2 GDP + YLR158C_translocate_3  (cytoplasm)

16459. YLR158C_ERNG_NG_OSTC_complex ER N-glycosylation
   3 Glucose(3)Mannose(9)GlucoseNAc(2)-PP-dolichol + YLR158C => 3 dolichyl phosphate + YLR158C_G3M9  (endoplasmic reticulum)

16460. YLR158C_ERNG_FLI_NG_Cwh41p_complex ER Glycan trimming I
   3 H2O + YLR158C_G3M9 => 3 D-glucose + YLR158C_G2M9  (endoplasmic reticulum)

16461. YLR158C_ERNG_FLII_NG_Rot2p_complex ER Glycan trimming II
   3 H2O + YLR158C_G2M9 => 3 D-glucose + YLR158C_G1M9  (endoplasmic reticulum)

16462. YLR158C_ERNG_FLIII_NG_Rot2p_complex ER Glycan trimming III
   3 H2O + YLR158C_G1M9 => 3 D-glucose + YLR158C_M9  (endoplasmic reticulum)

16463. YLR158C_ERNG_FLIV_NG_Mns1p_complex ER demanosylation I
   3 H2O + YLR158C_M9 => 3 D-mannose + YLR158C_M8  (endoplasmic reticulum)

16464. YLR158C_M8_s_COPII_normal_ERGL1A_sec_Sec12p_Sar1p_Sec23p_Sec24p_Erv29p_Bet1p_Bos1p_complex Pre budding complex forming for soluble proteins
   H2O + GTP + YLR158C_M8 => H+ + phosphate + GDP + YLR158C_M8_COP_coated  (endoplasmic reticulum)

16465. YLR158C M9 ERAD misfold sec Kar2p complex
   9 H2O + 9 ATP + YLR158C_M9 => 9 H+ + 9 phosphate + 9 ADP + YLR158C_M9_misf  (endoplasmic reticulum)

16466. YLR158C M9 ERAD2B
   YLR158C_M9_misf => YLR158C_M9_misf_G1  (endoplasmic reticulum)

16467. YLR158C_M9_ER demanosylation_s_ERAD3A_sec_Mns1p_complex
   3 H2O + YLR158C_M9_misf_G1 => 3 D-mannose + YLR158C_M9_misf_G2  (endoplasmic reticulum)

16468. YLR158C_M9_ERNG_FL_NG_Htm1p_Pdi1P complex ER demanosylation
   3 H2O + YLR158C_M9_misf_G2 => 3 D-mannose + YLR158C_M9_misf_G3  (endoplasmic reticulum)

16469. YLR158C M9 GPImisfoldII
   YLR158C_M9_misf_G3 => YLR158C_M9_misf_G4  (endoplasmic reticulum)

16470. YLR158C_M9_Survaliancecplx formation of misfoled protein_Yos9p_Hrd3p_Hrd1p_Usa1p_Der1p
   YLR158C_M9_misf_G4 => YLR158C_M9_misf_G5  (endoplasmic reticulum)

16471. YLR158C M9 cycle accumulation
   YLR158C_M9_misf => YLR158C_M9_misf2  (endoplasmic reticulum)

16472. YLR158C M9 cycle accumulation sec acc kar2p complex
   90 H2O + 90 ATP + YLR158C_M9_misf2 => 90 H+ + 90 phosphate + 90 ADP + YLR158C_M9_misfolding_acc  (endoplasmic reticulum)

16473. YLR160C signal peptide recognition
   YLR160C_peptide => YLR160C_translocate_1  (cytoplasm)

16474. YLR160C signal peptide recognition
   YLR160C_translocate_1 => YLR160C_translocate_2  (cytoplasm)

16475. Biding of YLR160C-SRPC-SRC to the translocator SEC61C SRCPC and SRC dissociation
   2 H2O + 2 GTP + YLR160C_translocate_2 => H+ + 2 phosphate + 2 GDP + YLR160C_translocate_3  (cytoplasm)

16476. Biding of YLR160C-SRPC-SRC to the translocator SEC61C alternative SRCPC and SRC dissociation
   2 H2O + 2 GTP + YLR160C_translocate_2 => H+ + 2 phosphate + 2 GDP + YLR160C_translocate_3  (cytoplasm)

16477. YLR160C_ERNG_NG_OSTC_complex ER N-glycosylation
   3 Glucose(3)Mannose(9)GlucoseNAc(2)-PP-dolichol + YLR160C => 3 dolichyl phosphate + YLR160C_G3M9  (endoplasmic reticulum)

16478. YLR160C_ERNG_FLI_NG_Cwh41p_complex ER Glycan trimming I
   3 H2O + YLR160C_G3M9 => 3 D-glucose + YLR160C_G2M9  (endoplasmic reticulum)

16479. YLR160C_ERNG_FLII_NG_Rot2p_complex ER Glycan trimming II
   3 H2O + YLR160C_G2M9 => 3 D-glucose + YLR160C_G1M9  (endoplasmic reticulum)

16480. YLR160C_ERNG_FLIII_NG_Rot2p_complex ER Glycan trimming III
   3 H2O + YLR160C_G1M9 => 3 D-glucose + YLR160C_M9  (endoplasmic reticulum)

16481. YLR160C_ERNG_FLIV_NG_Mns1p_complex ER demanosylation I
   3 H2O + YLR160C_M9 => 3 D-mannose + YLR160C_M8  (endoplasmic reticulum)

16482. YLR160C_M8_s_COPII_normal_ERGL1A_sec_Sec12p_Sar1p_Sec23p_Sec24p_Erv29p_Bet1p_Bos1p_complex Pre budding complex forming for soluble proteins
   H2O + GTP + YLR160C_M8 => H+ + phosphate + GDP + YLR160C_M8_COP_coated  (endoplasmic reticulum)

16483. YLR160C M9 ERAD misfold sec Kar2p complex
   9 H2O + 9 ATP + YLR160C_M9 => 9 H+ + 9 phosphate + 9 ADP + YLR160C_M9_misf  (endoplasmic reticulum)

16484. YLR160C M9 ERAD2B
   YLR160C_M9_misf => YLR160C_M9_misf_G1  (endoplasmic reticulum)

16485. YLR160C_M9_ER demanosylation_s_ERAD3A_sec_Mns1p_complex
   3 H2O + YLR160C_M9_misf_G1 => 3 D-mannose + YLR160C_M9_misf_G2  (endoplasmic reticulum)

16486. YLR160C_M9_ERNG_FL_NG_Htm1p_Pdi1P complex ER demanosylation
   3 H2O + YLR160C_M9_misf_G2 => 3 D-mannose + YLR160C_M9_misf_G3  (endoplasmic reticulum)

16487. YLR160C M9 GPImisfoldII
   YLR160C_M9_misf_G3 => YLR160C_M9_misf_G4  (endoplasmic reticulum)

16488. YLR160C_M9_Survaliancecplx formation of misfoled protein_Yos9p_Hrd3p_Hrd1p_Usa1p_Der1p
   YLR160C_M9_misf_G4 => YLR160C_M9_misf_G5  (endoplasmic reticulum)

16489. YLR160C M9 cycle accumulation
   YLR160C_M9_misf => YLR160C_M9_misf2  (endoplasmic reticulum)

16490. YLR160C M9 cycle accumulation sec acc kar2p complex
   90 H2O + 90 ATP + YLR160C_M9_misf2 => 90 H+ + 90 phosphate + 90 ADP + YLR160C_M9_misfolding_acc  (endoplasmic reticulum)

16491. YLR172C folding into c
   YLR172C_peptide => YLR172C_folding  (cytoplasm)

16492. YLR172C Misfolding
   YLR172C_folding => YLR172C_misfolding  (cytoplasm)

16493. YLR172C Misfolding
   YLR172C_misfolding => YLR172C_subunit  (cytoplasm)

16494. r_YLR172C_subunit_degradation
   390 H2O + 390 ATP + YLR172C_subunit => 390 H+ + 390 phosphate + 29 L-glutamate + 7 L-methionine + 22 L-alanine + 10 L-glutamine + 390 ADP + 19 L-aspartate + 18 L-glycine + 13 L-arginine + 10 L-asparagine + 22 L-serine + 5 L-cysteine + 6 L-histidine + 20 L-isoleucine + 11 L-proline + 14 L-threonine + 4 L-tryptophan + 14 L-tyrosine + 32 L-leucine + 18 L-lysine + 9 L-phenylalanine + 18 L-valine  (cytoplasm)

16495. YLR174W folding into c
   YLR174W_peptide => YLR174W_folding  (cytoplasm)

16496. YLR174W Misfolding
   YLR174W_folding => YLR174W_misfolding  (cytoplasm)

16497. YLR174W Misfolding
   YLR174W_misfolding => YLR174W_subunit  (cytoplasm)

16498. r_YLR174W_subunit_degradation
   535 H2O + 535 ATP + YLR174W_subunit => 535 H+ + 535 phosphate + 31 L-glutamate + 13 L-methionine + 28 L-alanine + 13 L-glutamine + 535 ADP + 29 L-aspartate + 28 L-glycine + 19 L-arginine + 10 L-asparagine + 22 L-serine + L-cysteine + 9 L-histidine + 33 L-isoleucine + 14 L-proline + 31 L-threonine + 5 L-tryptophan + 17 L-tyrosine + 30 L-leucine + 34 L-lysine + 16 L-phenylalanine + 30 L-valine  (cytoplasm)

16499. YLR180W folding into c
   YLR180W_peptide => YLR180W_folding  (cytoplasm)

16500. YLR180W Misfolding
   YLR180W_folding => YLR180W_misfolding  (cytoplasm)

16501. YLR180W Misfolding
   YLR180W_misfolding => YLR180W_subunit  (cytoplasm)

16502. r_YLR180W_subunit_degradation
   496 H2O + 496 ATP + YLR180W_subunit => 496 H+ + 496 phosphate + 23 L-glutamate + 8 L-methionine + 37 L-alanine + 16 L-glutamine + 496 ADP + 34 L-aspartate + 32 L-glycine + 15 L-arginine + 5 L-asparagine + 21 L-serine + 5 L-cysteine + 8 L-histidine + 28 L-isoleucine + 16 L-proline + 25 L-threonine + 4 L-tryptophan + 14 L-tyrosine + 27 L-leucine + 27 L-lysine + 12 L-phenylalanine + 26 L-valine  (cytoplasm)

16503. YLR189C folding into c
   YLR189C_peptide => YLR189C_folding  (cytoplasm)

16504. YLR189C Misfolding
   YLR189C_folding => YLR189C_misfolding  (cytoplasm)

16505. YLR189C Misfolding
   YLR189C_misfolding => YLR189C_subunit  (cytoplasm)

16506. r_YLR189C_subunit_degradation
   1557 H2O + 1557 ATP + YLR189C_subunit => 1557 H+ + 1557 phosphate + 90 L-glutamate + 24 L-methionine + 72 L-alanine + 39 L-glutamine + 1557 ADP + 65 L-aspartate + 60 L-glycine + 55 L-arginine + 68 L-asparagine + 109 L-serine + 6 L-cysteine + 26 L-histidine + 73 L-isoleucine + 54 L-proline + 66 L-threonine + 17 L-tryptophan + 39 L-tyrosine + 99 L-leucine + 99 L-lysine + 64 L-phenylalanine + 74 L-valine  (cytoplasm)

16507. YLR209C folding into c
   YLR209C_peptide => YLR209C_folding  (cytoplasm)

16508. YLR209C Misfolding
   YLR209C_folding => YLR209C_misfolding  (cytoplasm)

16509. YLR209C Misfolding
   YLR209C_misfolding => YLR209C_subunit  (cytoplasm)

16510. r_YLR209C_subunit_degradation
   404 H2O + 404 ATP + YLR209C_subunit => 404 H+ + 404 phosphate + 17 L-glutamate + 11 L-methionine + 23 L-alanine + 7 L-glutamine + 404 ADP + 13 L-aspartate + 28 L-glycine + 14 L-arginine + 17 L-asparagine + 19 L-serine + 5 L-cysteine + 10 L-histidine + 19 L-isoleucine + 21 L-proline + 20 L-threonine + 2 L-tryptophan + 7 L-tyrosine + 33 L-leucine + 15 L-lysine + 10 L-phenylalanine + 21 L-valine  (cytoplasm)

16511. YLR214W signal peptide recognition
   YLR214W_peptide => YLR214W_translocate_1  (cytoplasm)

16512. YLR214W signal peptide recognition
   YLR214W_translocate_1 => YLR214W_translocate_2  (cytoplasm)

16513. Biding of YLR214W-SRPC-SRC to the translocator SEC61C SRCPC and SRC dissociation
   2 H2O + 2 GTP + YLR214W_translocate_2 => H+ + 2 phosphate + 2 GDP + YLR214W_translocate_3  (cytoplasm)

16514. Biding of YLR214W-SRPC-SRC to the translocator SEC61C alternative SRCPC and SRC dissociation
   2 H2O + 2 GTP + YLR214W_translocate_2 => H+ + 2 phosphate + 2 GDP + YLR214W_translocate_3  (cytoplasm)

16515. YLR214W_ERNG_NG_OSTC_complex ER N-glycosylation
   3 Glucose(3)Mannose(9)GlucoseNAc(2)-PP-dolichol + YLR214W => 3 dolichyl phosphate + YLR214W_G3M9  (endoplasmic reticulum)

16516. YLR214W_ERNG_FLI_NG_Cwh41p_complex ER Glycan trimming I
   3 H2O + YLR214W_G3M9 => 3 D-glucose + YLR214W_G2M9  (endoplasmic reticulum)

16517. YLR214W_ERNG_FLII_NG_Rot2p_complex ER Glycan trimming II
   3 H2O + YLR214W_G2M9 => 3 D-glucose + YLR214W_G1M9  (endoplasmic reticulum)

16518. YLR214W_ERNG_FLIII_NG_Rot2p_complex ER Glycan trimming III
   3 H2O + YLR214W_G1M9 => 3 D-glucose + YLR214W_M9  (endoplasmic reticulum)

16519. YLR214W_ERNG_FLIV_NG_Mns1p_complex ER demanosylation I
   3 H2O + YLR214W_M9 => 3 D-mannose + YLR214W_M8  (endoplasmic reticulum)

16520. YLR214W_M8_COPII_TransM_ERGL1B_sec_Sec12p_Sar1p_Sec23p_Sec24p_Bet1p_Bos1p_complex Pre budding complex forming for soluble proteins
   H2O + GTP + YLR214W_M8 => H+ + phosphate + GDP + YLR214W_M8_COP_coated  (endoplasmic reticulum)

16521. YLR214W M9 ERAD misfold sec Kar2p complex
   17 H2O + 17 ATP + YLR214W_M9 => 17 H+ + 17 phosphate + 17 ADP + YLR214W_M9_misf  (endoplasmic reticulum)

16522. YLR214W M9 ERAD2B
   YLR214W_M9_misf => YLR214W_M9_misf_G1  (endoplasmic reticulum)

16523. YLR214W_M9_ER demanosylation_s_ERAD3A_sec_Mns1p_complex
   3 H2O + YLR214W_M9_misf_G1 => 3 D-mannose + YLR214W_M9_misf_G2  (endoplasmic reticulum)

16524. YLR214W_M9_ERNG_FL_NG_Htm1p_Pdi1P complex ER demanosylation
   3 H2O + YLR214W_M9_misf_G2 => 3 D-mannose + YLR214W_M9_misf_G3  (endoplasmic reticulum)

16525. YLR214W M9 GPImisfoldII
   YLR214W_M9_misf_G3 => YLR214W_M9_misf_G4  (endoplasmic reticulum)

16526. YLR214W_M9_Survaliancecplx formation of misfoled protein_Yos9p_Hrd3p_Hrd1p_Usa1p_Der1p
   YLR214W_M9_misf_G4 => YLR214W_M9_misf_G5  (endoplasmic reticulum)

16527. YLR214W M9 cycle accumulation
   YLR214W_M9_misf => YLR214W_M9_misf2  (endoplasmic reticulum)

16528. YLR214W M9 cycle accumulation sec acc kar2p complex
   170 H2O + 170 ATP + YLR214W_M9_misf2 => 170 H+ + 170 phosphate + 170 ADP + YLR214W_M9_misfolding_acc  (endoplasmic reticulum)

16529. YLR231C folding into c
   YLR231C_peptide => YLR231C_folding  (cytoplasm)

16530. YLR231C Misfolding
   YLR231C_folding => YLR231C_misfolding  (cytoplasm)

16531. YLR231C Misfolding
   YLR231C_misfolding => YLR231C_subunit  (cytoplasm)

16532. r_YLR231C_subunit_degradation
   588 H2O + 588 ATP + YLR231C_subunit => 588 H+ + 588 phosphate + 32 L-glutamate + 9 L-methionine + 30 L-alanine + 13 L-glutamine + 588 ADP + 27 L-aspartate + 29 L-glycine + 17 L-arginine + 22 L-asparagine + 30 L-serine + 7 L-cysteine + 12 L-histidine + 27 L-isoleucine + 30 L-proline + 21 L-threonine + 7 L-tryptophan + 19 L-tyrosine + 49 L-leucine + 24 L-lysine + 24 L-phenylalanine + 25 L-valine  (cytoplasm)

16533. YLR237W_Post_translation_PSTA_sec_RAC_complex
   YLR237W_peptide => YLR237W_translocate_1  (cytoplasm)

16534. YLR237W_Post_translation_PSTA_sec_Ssa1_Ydj1_Snl1_complex
   H2O + ATP + YLR237W_translocate_1 => H+ + phosphate + ADP + YLR237W_translocate_2  (cytoplasm)

16535. YLR237W_Post_translation_PSTA_sec_SEC61SEC63C_complex
   YLR237W_translocate_2 => YLR237W_translocate_3  (cytoplasm)

16536. YLR240W_Post_translation_PSTA_sec_RAC_complex
   YLR240W_peptide => YLR240W_translocate_1  (cytoplasm)

16537. YLR240W_Post_translation_PSTA_sec_Ssa1_Ydj1_Snl1_complex
   H2O + ATP + YLR240W_translocate_1 => H+ + phosphate + ADP + YLR240W_translocate_2  (cytoplasm)

16538. YLR240W_Post_translation_PSTA_sec_SEC61SEC63C_complex
   YLR240W_translocate_2 => YLR240W_translocate_3  (cytoplasm)

16539. YLR242C_Post_translation_PSTA_sec_RAC_complex
   YLR242C_peptide => YLR242C_translocate_1  (cytoplasm)

16540. YLR242C_Post_translation_PSTA_sec_Ssa1_Ydj1_Snl1_complex
   H2O + ATP + YLR242C_translocate_1 => H+ + phosphate + ADP + YLR242C_translocate_2  (cytoplasm)

16541. YLR242C_Post_translation_PSTA_sec_SEC61SEC63C_complex
   YLR242C_translocate_2 => YLR242C_translocate_3  (cytoplasm)

16542. YLR242C_ERNG_NG_OSTC_complex ER N-glycosylation
   Glucose(3)Mannose(9)GlucoseNAc(2)-PP-dolichol + YLR242C => dolichyl phosphate + YLR242C_G3M9  (endoplasmic reticulum)

16543. YLR242C_ERNG_FLI_NG_Cwh41p_complex ER Glycan trimming I
   H2O + YLR242C_G3M9 => D-glucose + YLR242C_G2M9  (endoplasmic reticulum)

16544. YLR242C_ERNG_FLII_NG_Rot2p_complex ER Glycan trimming II
   H2O + YLR242C_G2M9 => D-glucose + YLR242C_G1M9  (endoplasmic reticulum)

16545. YLR242C_ERNG_FLIII_NG_Rot2p_complex ER Glycan trimming III
   H2O + YLR242C_G1M9 => D-glucose + YLR242C_M9  (endoplasmic reticulum)

16546. YLR242C_ERNG_FLIV_NG_Mns1p_complex ER demanosylation I
   H2O + YLR242C_M9 => D-mannose + YLR242C_M8  (endoplasmic reticulum)

16547. YLR242C_M8_COPII_TransM_ERGL1B_sec_Sec12p_Sar1p_Sec23p_Sec24p_Bet1p_Bos1p_complex Pre budding complex forming for soluble proteins
   H2O + GTP + YLR242C_M8 => H+ + phosphate + GDP + YLR242C_M8_COP_coated  (endoplasmic reticulum)

16548. YLR242C M9 ERAD misfold sec Kar2p complex
   8 H2O + 8 ATP + YLR242C_M9 => 8 H+ + 8 phosphate + 8 ADP + YLR242C_M9_misf  (endoplasmic reticulum)

16549. YLR242C M9 ERAD2B
   YLR242C_M9_misf => YLR242C_M9_misf_G1  (endoplasmic reticulum)

16550. YLR242C_M9_ER demanosylation_s_ERAD3A_sec_Mns1p_complex
   H2O + YLR242C_M9_misf_G1 => D-mannose + YLR242C_M9_misf_G2  (endoplasmic reticulum)

16551. YLR242C_M9_ERNG_FL_NG_Htm1p_Pdi1P complex ER demanosylation
   H2O + YLR242C_M9_misf_G2 => D-mannose + YLR242C_M9_misf_G3  (endoplasmic reticulum)

16552. YLR242C M9 GPImisfoldII
   YLR242C_M9_misf_G3 => YLR242C_M9_misf_G4  (endoplasmic reticulum)

16553. YLR242C M9 sec Cue1p Ubc6p Ubc7p Hrd1p Hrd3p Der1p complex
   YLR242C_M9_misf_G4 => YLR242C_M9_misf_G5  (endoplasmic reticulum)

16554. YLR242C M9 ERADM2 sec Cue1p Ubc6p Ubc7p Doa10p complex
   YLR242C_M9_misf_G4 => YLR242C_M9_misf_G5  (endoplasmic reticulum)

16555. YLR242C M9 cycle accumulation
   YLR242C_M9_misf => YLR242C_M9_misf2  (endoplasmic reticulum)

16556. YLR242C M9 cycle accumulation sec acc kar2p complex
   80 H2O + 80 ATP + YLR242C_M9_misf2 => 80 H+ + 80 phosphate + 80 ADP + YLR242C_M9_misfolding_acc  (endoplasmic reticulum)

16557. YLR244C_Post_translation_PSTA_sec_RAC_complex
   YLR244C_peptide => YLR244C_translocate_1  (cytoplasm)

16558. YLR244C_Post_translation_PSTA_sec_Ssa1_Ydj1_Snl1_complex
   H2O + ATP + YLR244C_translocate_1 => H+ + phosphate + ADP + YLR244C_translocate_2  (cytoplasm)

16559. YLR244C_Post_translation_PSTA_sec_SEC61SEC63C_complex
   YLR244C_translocate_2 => YLR244C_translocate_3  (cytoplasm)

16560. YLR260W_Post_translation_PSTA_sec_RAC_complex
   YLR260W_peptide => YLR260W_translocate_1  (cytoplasm)

16561. YLR260W_Post_translation_PSTA_sec_Ssa1_Ydj1_Snl1_complex
   H2O + ATP + YLR260W_translocate_1 => H+ + phosphate + ADP + YLR260W_translocate_2  (cytoplasm)

16562. YLR260W_Post_translation_PSTA_sec_SEC61SEC63C_complex
   YLR260W_translocate_2 => YLR260W_translocate_3  (cytoplasm)

16563. YLR285W folding into c
   YLR285W_peptide => YLR285W_folding  (cytoplasm)

16564. YLR285W Misfolding
   YLR285W_folding => YLR285W_misfolding  (cytoplasm)

16565. YLR285W Misfolding
   YLR285W_misfolding => YLR285W_subunit  (cytoplasm)

16566. r_YLR285W_subunit_degradation
   339 H2O + 339 ATP + YLR285W_subunit => 339 H+ + 339 phosphate + 24 L-glutamate + 6 L-methionine + 16 L-alanine + 6 L-glutamine + 339 ADP + 17 L-aspartate + 13 L-glycine + 5 L-arginine + 15 L-asparagine + 15 L-serine + L-cysteine + 12 L-histidine + 15 L-isoleucine + 17 L-proline + 11 L-threonine + 4 L-tryptophan + 9 L-tyrosine + 32 L-leucine + 18 L-lysine + 11 L-phenylalanine + 15 L-valine  (cytoplasm)

16567. YLR286C signal peptide recognition
   YLR286C_peptide => YLR286C_translocate_1  (cytoplasm)

16568. YLR286C signal peptide recognition
   YLR286C_translocate_1 => YLR286C_translocate_2  (cytoplasm)

16569. Biding of YLR286C-SRPC-SRC to the translocator SEC61C SRCPC and SRC dissociation
   2 H2O + 2 GTP + YLR286C_translocate_2 => H+ + 2 phosphate + 2 GDP + YLR286C_translocate_3  (cytoplasm)

16570. Biding of YLR286C-SRPC-SRC to the translocator SEC61C alternative SRCPC and SRC dissociation
   2 H2O + 2 GTP + YLR286C_translocate_2 => H+ + 2 phosphate + 2 GDP + YLR286C_translocate_3  (cytoplasm)

16571. YLR286C_ERNG_NG_OSTC_complex ER N-glycosylation
   Glucose(3)Mannose(9)GlucoseNAc(2)-PP-dolichol + YLR286C => dolichyl phosphate + YLR286C_G3M9  (endoplasmic reticulum)

16572. YLR286C_ERNG_FLI_NG_Cwh41p_complex ER Glycan trimming I
   H2O + YLR286C_G3M9 => D-glucose + YLR286C_G2M9  (endoplasmic reticulum)

16573. YLR286C_ERNG_FLII_NG_Rot2p_complex ER Glycan trimming II
   H2O + YLR286C_G2M9 => D-glucose + YLR286C_G1M9  (endoplasmic reticulum)

16574. YLR286C_ERNG_FLIII_NG_Rot2p_complex ER Glycan trimming III
   H2O + YLR286C_G1M9 => D-glucose + YLR286C_M9  (endoplasmic reticulum)

16575. YLR286C_ERNG_FLIV_NG_Mns1p_complex ER demanosylation I
   H2O + YLR286C_M9 => D-mannose + YLR286C_M8  (endoplasmic reticulum)

16576. YLR286C_M8_s_COPII_normal_ERGL1A_sec_Sec12p_Sar1p_Sec23p_Sec24p_Erv29p_Bet1p_Bos1p_complex Pre budding complex forming for soluble proteins
   H2O + GTP + YLR286C_M8 => H+ + phosphate + GDP + YLR286C_M8_COP_coated  (endoplasmic reticulum)

16577. YLR286C M9 ERAD misfold sec Kar2p complex
   14 H2O + 14 ATP + YLR286C_M9 => 14 H+ + 14 phosphate + 14 ADP + YLR286C_M9_misf  (endoplasmic reticulum)

16578. YLR286C M9 ERAD2B
   YLR286C_M9_misf => YLR286C_M9_misf_G1  (endoplasmic reticulum)

16579. YLR286C_M9_ER demanosylation_s_ERAD3A_sec_Mns1p_complex
   H2O + YLR286C_M9_misf_G1 => D-mannose + YLR286C_M9_misf_G2  (endoplasmic reticulum)

16580. YLR286C_M9_ERNG_FL_NG_Htm1p_Pdi1P complex ER demanosylation
   H2O + YLR286C_M9_misf_G2 => D-mannose + YLR286C_M9_misf_G3  (endoplasmic reticulum)

16581. YLR286C M9 GPImisfoldII
   YLR286C_M9_misf_G3 => YLR286C_M9_misf_G4  (endoplasmic reticulum)

16582. YLR286C_M9_Survaliancecplx formation of misfoled protein_Yos9p_Hrd3p_Hrd1p_Usa1p_Der1p
   YLR286C_M9_misf_G4 => YLR286C_M9_misf_G5  (endoplasmic reticulum)

16583. YLR286C M9 cycle accumulation
   YLR286C_M9_misf => YLR286C_M9_misf2  (endoplasmic reticulum)

16584. YLR286C M9 cycle accumulation sec acc kar2p complex
   140 H2O + 140 ATP + YLR286C_M9_misf2 => 140 H+ + 140 phosphate + 140 ADP + YLR286C_M9_misfolding_acc  (endoplasmic reticulum)

16585. YLR299W signal peptide recognition
   YLR299W_peptide => YLR299W_translocate_1  (cytoplasm)

16586. YLR299W signal peptide recognition
   YLR299W_translocate_1 => YLR299W_translocate_2  (cytoplasm)

16587. Biding of YLR299W-SRPC-SRC to the translocator SEC61C SRCPC and SRC dissociation
   2 H2O + 2 GTP + YLR299W_translocate_2 => H+ + 2 phosphate + 2 GDP + YLR299W_translocate_3  (cytoplasm)

16588. Biding of YLR299W-SRPC-SRC to the translocator SEC61C alternative SRCPC and SRC dissociation
   2 H2O + 2 GTP + YLR299W_translocate_2 => H+ + 2 phosphate + 2 GDP + YLR299W_translocate_3  (cytoplasm)

16589. YLR299W_ERNG_NG_OSTC_complex ER N-glycosylation
   6 Glucose(3)Mannose(9)GlucoseNAc(2)-PP-dolichol + YLR299W => 6 dolichyl phosphate + YLR299W_G3M9  (endoplasmic reticulum)

16590. YLR299W_ERNG_FLI_NG_Cwh41p_complex ER Glycan trimming I
   6 H2O + YLR299W_G3M9 => 6 D-glucose + YLR299W_G2M9  (endoplasmic reticulum)

16591. YLR299W_ERNG_FLII_NG_Rot2p_complex ER Glycan trimming II
   6 H2O + YLR299W_G2M9 => 6 D-glucose + YLR299W_G1M9  (endoplasmic reticulum)

16592. YLR299W_ERNG_FLIII_NG_Rot2p_complex ER Glycan trimming III
   6 H2O + YLR299W_G1M9 => 6 D-glucose + YLR299W_M9  (endoplasmic reticulum)

16593. YLR299W_ERNG_FLIV_NG_Mns1p_complex ER demanosylation I
   6 H2O + YLR299W_M9 => 6 D-mannose + YLR299W_M8  (endoplasmic reticulum)

16594. YLR299W_M8_COPII_TransM_ERGL1B_sec_Sec12p_Sar1p_Sec23p_Sec24p_Bet1p_Bos1p_complex Pre budding complex forming for soluble proteins
   H2O + GTP + YLR299W_M8 => H+ + phosphate + GDP + YLR299W_M8_COP_coated  (endoplasmic reticulum)

16595. YLR299W M9 ERAD misfold sec Kar2p complex
   17 H2O + 17 ATP + YLR299W_M9 => 17 H+ + 17 phosphate + 17 ADP + YLR299W_M9_misf  (endoplasmic reticulum)

16596. YLR299W M9 ERAD2B
   YLR299W_M9_misf => YLR299W_M9_misf_G1  (endoplasmic reticulum)

16597. YLR299W_M9_ER demanosylation_s_ERAD3A_sec_Mns1p_complex
   6 H2O + YLR299W_M9_misf_G1 => 6 D-mannose + YLR299W_M9_misf_G2  (endoplasmic reticulum)

16598. YLR299W_M9_ERNG_FL_NG_Htm1p_Pdi1P complex ER demanosylation
   6 H2O + YLR299W_M9_misf_G2 => 6 D-mannose + YLR299W_M9_misf_G3  (endoplasmic reticulum)

16599. YLR299W M9 GPImisfoldII
   YLR299W_M9_misf_G3 => YLR299W_M9_misf_G4  (endoplasmic reticulum)

16600. YLR299W_M9_Survaliancecplx formation of misfoled protein_Yos9p_Hrd3p_Hrd1p_Usa1p_Der1p
   YLR299W_M9_misf_G4 => YLR299W_M9_misf_G5  (endoplasmic reticulum)

16601. YLR299W M9 cycle accumulation
   YLR299W_M9_misf => YLR299W_M9_misf2  (endoplasmic reticulum)

16602. YLR299W M9 cycle accumulation sec acc kar2p complex
   170 H2O + 170 ATP + YLR299W_M9_misf2 => 170 H+ + 170 phosphate + 170 ADP + YLR299W_M9_misfolding_acc  (endoplasmic reticulum)

16603. YLR300W signal peptide recognition
   YLR300W_peptide => YLR300W_translocate_1  (cytoplasm)

16604. YLR300W signal peptide recognition
   YLR300W_translocate_1 => YLR300W_translocate_2  (cytoplasm)

16605. Biding of YLR300W-SRPC-SRC to the translocator SEC61C SRCPC and SRC dissociation
   2 H2O + 2 GTP + YLR300W_translocate_2 => H+ + 2 phosphate + 2 GDP + YLR300W_translocate_3  (cytoplasm)

16606. Biding of YLR300W-SRPC-SRC to the translocator SEC61C alternative SRCPC and SRC dissociation
   2 H2O + 2 GTP + YLR300W_translocate_2 => H+ + 2 phosphate + 2 GDP + YLR300W_translocate_3  (cytoplasm)

16607. YLR300W_ERNG_NG_OSTC_complex ER N-glycosylation
   2 Glucose(3)Mannose(9)GlucoseNAc(2)-PP-dolichol + YLR300W => 2 dolichyl phosphate + YLR300W_G3M9  (endoplasmic reticulum)

16608. YLR300W_ERNG_FLI_NG_Cwh41p_complex ER Glycan trimming I
   2 H2O + YLR300W_G3M9 => 2 D-glucose + YLR300W_G2M9  (endoplasmic reticulum)

16609. YLR300W_ERNG_FLII_NG_Rot2p_complex ER Glycan trimming II
   2 H2O + YLR300W_G2M9 => 2 D-glucose + YLR300W_G1M9  (endoplasmic reticulum)

16610. YLR300W_ERNG_FLIII_NG_Rot2p_complex ER Glycan trimming III
   2 H2O + YLR300W_G1M9 => 2 D-glucose + YLR300W_M9  (endoplasmic reticulum)

16611. YLR300W_ERNG_FLIV_NG_Mns1p_complex ER demanosylation I
   2 H2O + YLR300W_M9 => 2 D-mannose + YLR300W_M8  (endoplasmic reticulum)

16612. YLR300W_M8_s_COPII_normal_ERGL1A_sec_Sec12p_Sar1p_Sec23p_Sec24p_Erv29p_Bet1p_Bos1p_complex Pre budding complex forming for soluble proteins
   H2O + GTP + YLR300W_M8 => H+ + phosphate + GDP + YLR300W_M8_COP_coated  (endoplasmic reticulum)

16613. YLR300W M9 ERAD misfold sec Kar2p complex
   11 H2O + 11 ATP + YLR300W_M9 => 11 H+ + 11 phosphate + 11 ADP + YLR300W_M9_misf  (endoplasmic reticulum)

16614. YLR300W M9 ERAD2B
   YLR300W_M9_misf => YLR300W_M9_misf_G1  (endoplasmic reticulum)

16615. YLR300W_M9_ER demanosylation_s_ERAD3A_sec_Mns1p_complex
   2 H2O + YLR300W_M9_misf_G1 => 2 D-mannose + YLR300W_M9_misf_G2  (endoplasmic reticulum)

16616. YLR300W_M9_ERNG_FL_NG_Htm1p_Pdi1P complex ER demanosylation
   2 H2O + YLR300W_M9_misf_G2 => 2 D-mannose + YLR300W_M9_misf_G3  (endoplasmic reticulum)

16617. YLR300W M9 GPImisfoldII
   YLR300W_M9_misf_G3 => YLR300W_M9_misf_G4  (endoplasmic reticulum)

16618. YLR300W_M9_Survaliancecplx formation of misfoled protein_Yos9p_Hrd3p_Hrd1p_Usa1p_Der1p
   YLR300W_M9_misf_G4 => YLR300W_M9_misf_G5  (endoplasmic reticulum)

16619. YLR300W M9 cycle accumulation
   YLR300W_M9_misf => YLR300W_M9_misf2  (endoplasmic reticulum)

16620. YLR300W M9 cycle accumulation sec acc kar2p complex
   110 H2O + 110 ATP + YLR300W_M9_misf2 => 110 H+ + 110 phosphate + 110 ADP + YLR300W_M9_misfolding_acc  (endoplasmic reticulum)

16621. YLR303W folding into c
   YLR303W_peptide => YLR303W_folding  (cytoplasm)

16622. YLR303W Misfolding
   YLR303W_folding => YLR303W_misfolding  (cytoplasm)

16623. YLR303W Misfolding
   YLR303W_misfolding => YLR303W_subunit  (cytoplasm)

16624. r_YLR303W_subunit_degradation
   577 H2O + 577 ATP + YLR303W_subunit => 577 H+ + 577 phosphate + 27 L-glutamate + 3 L-methionine + 39 L-alanine + 18 L-glutamine + 577 ADP + 21 L-aspartate + 42 L-glycine + 12 L-arginine + 22 L-asparagine + 29 L-serine + L-cysteine + 16 L-histidine + 24 L-isoleucine + 22 L-proline + 24 L-threonine + 4 L-tryptophan + 20 L-tyrosine + 35 L-leucine + 27 L-lysine + 26 L-phenylalanine + 33 L-valine  (cytoplasm)

16625. YLR304C folding into c
   YLR304C_peptide => YLR304C_folding  (cytoplasm)

16626. YLR304C Misfolding
   YLR304C_folding => YLR304C_misfolding  (cytoplasm)

16627. YLR304C Misfolding
   YLR304C_misfolding => YLR304C_subunit  (cytoplasm)

16628. r_YLR304C_subunit_degradation
   1011 H2O + 1011 ATP + YLR304C_subunit => 1011 H+ + 1011 phosphate + 37 L-glutamate + 17 L-methionine + 67 L-alanine + 22 L-glutamine + 1011 ADP + 57 L-aspartate + 70 L-glycine + 33 L-arginine + 42 L-asparagine + 37 L-serine + 7 L-cysteine + 17 L-histidine + 52 L-isoleucine + 42 L-proline + 47 L-threonine + 10 L-tryptophan + 23 L-tyrosine + 61 L-leucine + 64 L-lysine + 28 L-phenylalanine + 46 L-valine  (cytoplasm)

16629. YLR305C_Post_translation_PSTA_sec_RAC_complex
   YLR305C_peptide => YLR305C_translocate_1  (cytoplasm)

16630. YLR305C_Post_translation_PSTA_sec_Ssa1_Ydj1_Snl1_complex
   H2O + ATP + YLR305C_translocate_1 => H+ + phosphate + ADP + YLR305C_translocate_2  (cytoplasm)

16631. YLR305C_Post_translation_PSTA_sec_SEC61SEC63C_complex
   YLR305C_translocate_2 => YLR305C_translocate_3  (cytoplasm)

16632. YLR307W signal peptide recognition
   YLR307W_peptide => YLR307W_translocate_1  (cytoplasm)

16633. YLR307W signal peptide recognition
   YLR307W_translocate_1 => YLR307W_translocate_2  (cytoplasm)

16634. Biding of YLR307W-SRPC-SRC to the translocator SEC61C SRCPC and SRC dissociation
   2 H2O + 2 GTP + YLR307W_translocate_2 => H+ + 2 phosphate + 2 GDP + YLR307W_translocate_3  (cytoplasm)

16635. Biding of YLR307W-SRPC-SRC to the translocator SEC61C alternative SRCPC and SRC dissociation
   2 H2O + 2 GTP + YLR307W_translocate_2 => H+ + 2 phosphate + 2 GDP + YLR307W_translocate_3  (cytoplasm)

16636. YLR307W_ERNG_NG_OSTC_complex ER N-glycosylation
   4 Glucose(3)Mannose(9)GlucoseNAc(2)-PP-dolichol + YLR307W => 4 dolichyl phosphate + YLR307W_G3M9  (endoplasmic reticulum)

16637. YLR307W_ERNG_FLI_NG_Cwh41p_complex ER Glycan trimming I
   4 H2O + YLR307W_G3M9 => 4 D-glucose + YLR307W_G2M9  (endoplasmic reticulum)

16638. YLR307W_ERNG_FLII_NG_Rot2p_complex ER Glycan trimming II
   4 H2O + YLR307W_G2M9 => 4 D-glucose + YLR307W_G1M9  (endoplasmic reticulum)

16639. YLR307W_ERNG_FLIII_NG_Rot2p_complex ER Glycan trimming III
   4 H2O + YLR307W_G1M9 => 4 D-glucose + YLR307W_M9  (endoplasmic reticulum)

16640. YLR307W_ERNG_FLIV_NG_Mns1p_complex ER demanosylation I
   4 H2O + YLR307W_M9 => 4 D-mannose + YLR307W_M8  (endoplasmic reticulum)

16641. YLR307W_M8_s_COPII_normal_ERGL1A_sec_Sec12p_Sar1p_Sec23p_Sec24p_Erv29p_Bet1p_Bos1p_complex Pre budding complex forming for soluble proteins
   H2O + GTP + YLR307W_M8 => H+ + phosphate + GDP + YLR307W_M8_COP_coated  (endoplasmic reticulum)

16642. YLR307W M9 ERAD misfold sec Kar2p complex
   8 H2O + 8 ATP + YLR307W_M9 => 8 H+ + 8 phosphate + 8 ADP + YLR307W_M9_misf  (endoplasmic reticulum)

16643. YLR307W M9 ERAD2B
   YLR307W_M9_misf => YLR307W_M9_misf_G1  (endoplasmic reticulum)

16644. YLR307W_M9_ER demanosylation_s_ERAD3A_sec_Mns1p_complex
   4 H2O + YLR307W_M9_misf_G1 => 4 D-mannose + YLR307W_M9_misf_G2  (endoplasmic reticulum)